blankName (saracardoso/Metabolic_Models): Omega-6 fatty acid metabolism
Organism: Homo sapiens
39 reactions and 38 genes.

1. MAR02368, EC 1.14.19.3
   H+ + linoleoyl-CoA + NADPH + O2 => gamma-linolenoyl-CoA + 2 H2O + NADP+  (cytosol)
   Genes: FADS2 or FADS1 or FADS3
   KEGG R03814; MetaNetX MNXR108447 Closed in the default model.

2. MAR02371, EC 2.3.1.199
   gamma-linolenoyl-CoA + H+ + malonyl-CoA => 3-oxo-dihomo-gamma-linolenoyl-CoA + CO2 + CoA  (cytosol)
   Genes: ELOVL5 or ELOVL1 or ELOVL4 or ELOVL3 or ELOVL7 or ELOVL6 or ELOVL2
   Evidence: PMID 10970790, 10970790
   MetaNetX MNXR103788

3. MAR02374
   3-oxo-dihomo-gamma-linolenoyl-CoA + H+ + NADPH => 3(S)-hydroxy-dihomo-gamma-linolenoyl-CoA + NADP+  (cytosol)

4. MAR02376
   3(S)-hydroxy-dihomo-gamma-linolenoyl-CoA => H2O + trans-2-cis,cis,cis-8,11,14-eicosatetraenoyl-CoA  (cytosol)

5. MAR02378, EC 1.3.1.93
   H+ + NADPH + trans-2-cis,cis,cis-8,11,14-eicosatetraenoyl-CoA => dihomo-gamma-linolenoyl-CoA + NADP+  (cytosol)
   Genes: TECR or TECRL
   Evidence: PMID 10970790, 10970790
   MetaNetX MNXR103789

6. MAR02380, EC 1.14.19.-
   dihomo-gamma-linolenoyl-CoA + H+ + NADPH + O2 => arachidonyl-CoA + 2 H2O + NADP+  (cytosol)
   Genes: FADS2 or FADS1 or FADS3 Closed in the default model.

7. MAR02383, EC 2.3.1.199
   arachidonyl-CoA + H+ + malonyl-CoA => 3-oxo-docosa-7,10,13,16-all-cis-tetraenoyl-CoA + CO2 + CoA  (cytosol)
   Genes: ELOVL5 or ELOVL1 or ELOVL4 or ELOVL3 or ELOVL7 or ELOVL6 or ELOVL2
   Evidence: PMID 10970790, 10970790
   MetaNetX MNXR103807, MNXR119827 Closed in the default model.

8. MAR02387, EC 1.1.1.330
   3-oxo-docosa-7,10,13,16-all-cis-tetraenoyl-CoA + H+ + NADPH => 3(S)-hydroxy-docosa-7,10,13,16-all-cis-tetraenoyl-CoA + NADP+  (cytosol)
   Genes: HSD17B12
   Evidence: PMID 10970790, 10970790
   MetaNetX MNXR103808 Closed in the default model.

9. MAR02389, EC 4.2.1.134
   3(S)-hydroxy-docosa-7,10,13,16-all-cis-tetraenoyl-CoA => (2E,7Z,10Z,13Z,16Z)-docosapentaenoyl-CoA + H2O  (cytosol)
   Genes: HACD3 or HIGD2A or HACD1 or HACD4 or HACD2
   Evidence: PMID 10970790, 10970790
   MetaNetX MNXR103809 Closed in the default model.

10. MAR02391
   (2E,7Z,10Z,13Z,16Z)-docosapentaenoyl-CoA + H+ + NADPH => (7Z,10Z,13Z,16Z)-docosatetraenoyl-CoA + NADP+  (cytosol)
   Rhea 39332, 39331 Closed in the default model.

11. MAR02393
   (7Z,10Z,13Z,16Z)-docosatetraenoyl-CoA + H+ + NADPH + O2 => (4Z,7Z,10Z,13Z,16Z)-docosapentaenoyl-CoA + 2 H2O + NADP+  (cytosol) Closed in the default model.

12. MAR02395, EC 2.3.1.199
   (7Z,10Z,13Z,16Z)-docosatetraenoyl-CoA + H+ + malonyl-CoA => 3-oxo-tetracosa-9,12,15,18-all-cis-tetraenoyl-CoA + CO2 + CoA  (cytosol)
   Genes: ELOVL5 or ELOVL1 or ELOVL4 or ELOVL3 or ELOVL7 or ELOVL6 or ELOVL2

13. MAR02397, EC 1.1.1.330
   3-oxo-tetracosa-9,12,15,18-all-cis-tetraenoyl-CoA + H+ + NADPH => 3(S)-hydroxy-tetracosa-12,15,18,21-all-cis-tetraenoyl-CoA + NADP+  (cytosol)
   Genes: HSD17B12
   Evidence: PMID 10970790, 10970790
   MetaNetX MNXR103810

14. MAR02399, EC 4.2.1.134
   3(S)-hydroxy-tetracosa-12,15,18,21-all-cis-tetraenoyl-CoA => 2-trans-9,12,15,18-all-cis-tetracosapentaenoyl-CoA + H2O  (cytosol)
   Genes: HACD3 or HIGD2A or HACD1 or HACD4 or HACD2
   Evidence: PMID 10970790, 10970790
   MetaNetX MNXR103811

15. MAR02401, EC 1.3.1.93
   2-trans-9,12,15,18-all-cis-tetracosapentaenoyl-CoA + H+ + NADPH => (9Z,12Z,15Z,18Z)-tetracosatetraenoyl-CoA + NADP+  (cytosol)
   Genes: TECR or TECRL
   Evidence: PMID 10970790, 10970790
   MetaNetX MNXR103806

16. MAR02403
   (9Z,12Z,15Z,18Z)-tetracosatetraenoyl-CoA + H+ + NADPH + O2 => (6Z,9Z,12Z,15Z,18Z)-tetracosapentaenoyl-CoA + 2 H2O + NADP+  (cytosol)

17. MAR02415, EC 2.3.1.199
   dihomo-gamma-linolenoyl-CoA + H+ + malonyl-CoA => 3-oxo-docosa-cis,cis,cis-10,13,16-trienoyl-CoA + CO2 + CoA  (cytosol)
   Genes: ELOVL5 or ELOVL1 or ELOVL4 or ELOVL3 or ELOVL7 or ELOVL6 or ELOVL2
   Evidence: PMID 10970790, 10970790
   MetaNetX MNXR103816

18. MAR02417, EC 1.1.1.330
   3-oxo-docosa-cis,cis,cis-10,13,16-trienoyl-CoA + H+ + NADPH => 3(S)-hydroxy-10,13,16-all-cis-docosatrienoyl-CoA + NADP+  (cytosol)
   Genes: HSD17B12
   Evidence: PMID 10970790, 10970790
   MetaNetX MNXR103817

19. MAR02419, EC 4.2.1.134
   3(S)-hydroxy-10,13,16-all-cis-docosatrienoyl-CoA => H2O + trans,cis,cis,cis-2,10,13,16-docosatetraenoyl-CoA  (cytosol)
   Genes: HACD3 or HIGD2A or HACD1 or HACD4 or HACD2
   Evidence: PMID 10970790, 10970790
   MetaNetX MNXR103818

20. MAR02421, EC 1.3.1.93
   H+ + NADPH + trans,cis,cis,cis-2,10,13,16-docosatetraenoyl-CoA => 10,13,16-docosatrienoyl-CoA + NADP+  (cytosol)
   Genes: TECR or TECRL
   Evidence: PMID 10970790, 10970790
   MetaNetX MNXR103819

21. MAR02408, EC 1.3.3.6
   (6Z,9Z,12Z,15Z,18Z)-tetracosapentaenoyl-CoA + O2 => H2O2 + trans-2-all-cis-6,9,12,15,18-tetracosahexaenoyl-CoA  (peroxisome)
   Genes: ACOX3 or ACOX1
   Evidence: PMID 11734209, 11734209

22. MAR02409, EC 4.2.1.17
   H2O + trans-2-all-cis-6,9,12,15,18-tetracosahexaenoyl-CoA => 3(S)-hydroxy-tetracosa-6,9,12,15,18-all-cis-pentaenoyl-CoA  (peroxisome)
   Genes: HADHA and EHHADH and ECI1 and ECI2
   Evidence: PMID 11734209, 11734209

23. MAR02410, EC 1.1.1.35, 1.1.1.211
   3(S)-hydroxy-tetracosa-6,9,12,15,18-all-cis-pentaenoyl-CoA + NAD+ => 3-oxo-all-cis-6,9,12,15,18-tetracosapentaenoyl-CoA + H+ + NADH  (peroxisome)
   Genes: ACAA1 and EHHADH and HSD17B4
   Evidence: PMID 11734209, 11734209

24. MAR02411, EC 2.3.1.16
   3-oxo-all-cis-6,9,12,15,18-tetracosapentaenoyl-CoA + CoA => (4Z,7Z,10Z,13Z,16Z)-docosapentaenoyl-CoA + acetyl-CoA  (peroxisome)
   Genes: ACAA1 and MYO5B
   Evidence: PMID 11734209, 11734209
   KEGG R07953

25. MAR02423, EC 2.3.1.199
   H+ + linoleoyl-CoA + malonyl-CoA => 3-oxoeicosa-cis,cis-11,14-dienoyl-CoA + CO2 + CoA  (cytosol)
   Genes: ELOVL5 or ELOVL1 or ELOVL4 or ELOVL3 or ELOVL7 or ELOVL6 or ELOVL2
   Evidence: PMID 10970790, 10970790
   MetaNetX MNXR103812

26. MAR02426, EC 1.1.1.330
   3-oxoeicosa-cis,cis-11,14-dienoyl-CoA + H+ + NADPH => (3S)-hydroxy-eicosa-cis,cis-11,14-dienoyl-CoA + NADP+  (cytosol)
   Genes: HSD17B12
   Evidence: PMID 10970790, 10970790
   MetaNetX MNXR103813

27. MAR02428, EC 4.2.1.134
   (3S)-hydroxy-eicosa-cis,cis-11,14-dienoyl-CoA => H2O + trans,cis,cis-2,11,14-eicosatrienoyl-CoA  (cytosol)
   Genes: HACD3 or HIGD2A or HACD1 or HACD4 or HACD2
   Evidence: PMID 10970790, 10970790
   MetaNetX MNXR103814

28. MAR02430, EC 1.3.1.93
   H+ + NADPH + trans,cis,cis-2,11,14-eicosatrienoyl-CoA => (11Z,14Z)-eicosadienoyl-CoA + NADP+  (cytosol)
   Genes: TECR or TECRL
   Evidence: PMID 10970790, 10970790
   MetaNetX MNXR103815

29. MAR02433, EC 2.3.1.199
   (11Z,14Z)-eicosadienoyl-CoA + H+ + malonyl-CoA => 3-oxodocasa-cis,cis-13,16-dienoyl-CoA + CO2 + CoA  (cytosol)
   Genes: ELOVL5 or ELOVL1 or ELOVL4 or ELOVL3 or ELOVL7 or ELOVL6 or ELOVL2
   Evidence: PMID 10970790, 10970790
   MetaNetX MNXR103812

30. MAR02434, EC 1.1.1.330
   3-oxodocasa-cis,cis-13,16-dienoyl-CoA + H+ + NADPH => (3S)-hydroxy-docasa-cis,cis-13,16-dienoyl-CoA + NADP+  (cytosol)
   Genes: HSD17B12
   Evidence: PMID 10970790, 10970790
   MetaNetX MNXR103813

31. MAR02435, EC 4.2.1.134
   (3S)-hydroxy-docasa-cis,cis-13,16-dienoyl-CoA => H2O + trans,cis,cis-2,13,16-docasatrienoyl-CoA  (cytosol)
   Genes: HACD3 or HIGD2A or HACD1 or HACD4 or HACD2
   Evidence: PMID 10970790, 10970790
   MetaNetX MNXR103814

32. MAR02436, EC 1.3.1.93
   H+ + NADPH + trans,cis,cis-2,13,16-docasatrienoyl-CoA => (13Z,16Z)-docosadienoyl-CoA + NADP+  (cytosol)
   Genes: TECR or TECRL
   Evidence: PMID 10970790, 10970790
   MetaNetX MNXR103815

33. MAR03452, EC 1.3.8.7, 1.3.8.8, 1.3.8.9, 1.3.99.-
   FAD + gamma-linolenoyl-CoA => (2E,6Z,9Z,12Z)-octadecatetraenoyl-CoA + FADH2  (mitochondria)
   Genes: ACADVL or ACADL or ACADM or ACAD9
   Evidence: PMID 10407780, 7775433

34. MAR03453, EC 4.2.1.17
   (2E,6Z,9Z,12Z)-octadecatetraenoyl-CoA + H2O => 3(S)-hydroxy-(6Z,9Z,12Z)-octadecatrienoyl-CoA  (mitochondria)
   Genes: HADHA and EHHADH and ECHS1
   Evidence: PMID 10407780, 7775433

35. MAR03454, EC 1.1.1.35, 1.1.1.211
   3(S)-hydroxy-(6Z,9Z,12Z)-octadecatrienoyl-CoA + NAD+ <=> 3-oxo-(6Z,9Z,12Z)-octadecatrienoyl-CoA + H+ + NADH  (mitochondria)
   Genes: HSD17B10 and HADHA and HADH
   Evidence: PMID 10407780, 7775433

36. MAR03455, EC 2.3.1.16, 1.1.1.211
   (4Z,7Z,10Z)-hexadecatrienoyl-CoA + acetyl-CoA <=> 3-oxo-(6Z,9Z,12Z)-octadecatrienoyl-CoA + CoA  (mitochondria)
   Genes: HADHA and HADHB and ACAA2
   Evidence: PMID 10407780, 7775433

37. MAR03456, EC 1.3.8.7, 1.3.8.8, 1.3.8.9, 1.3.99.-
   (4Z,7Z,10Z)-hexadecatrienoyl-CoA + O2 => (2E,4Z,7Z,10Z)-hexadecatetraenoyl-CoA + H2O2  (mitochondria)
   Genes: ACADVL or ACADL or ACADM or ACAD9
   Evidence: PMID 10407780, 7775433

38. MAR03457, EC 1.3.1.34
   (2E,4Z,7Z,10Z)-hexadecatetraenoyl-CoA + H+ + NADPH <=> (3Z,7Z,10Z)-hexadecatrienoyl-CoA + NADP+  (mitochondria)
   Genes: DECR1 or DECR2
   Evidence: PMID 10407780, 7775433

39. MAR03458, EC 5.3.3.8
   (3Z,7Z,10Z)-hexadecatrienoyl-CoA => trans,cis,cis-2,7,10-hexadecatrienoyl-CoA  (mitochondria)
   Genes: ECI1 or ECI2
   Evidence: PMID 10407780, 7775433

Genes: FADS2, FADS1, FADS3, ELOVL5, ELOVL1, ELOVL4, ELOVL3, ELOVL7, ELOVL6, ELOVL2, TECR, TECRL, HSD17B12, HACD3, HIGD2A, HACD1, HACD4, HACD2, ACOX3, ACOX1, HADHA, EHHADH, ECI1, ECI2, ACAA1, HSD17B4, MYO5B, ACADVL, ACADL, ACADM, ACAD9, ECHS1, HSD17B10, HADH, HADHB, ACAA2, DECR1, DECR2